Citrate cycle (TCA cycle) in Arthrobacter arilaitensis (strain DSM 16368 / CIP 108037 / JCM 13566 / Re117)
Subsystem of Path2Models BMID000000141900, a genome-scale metabolic model of Arthrobacter arilaitensis (strain DSM 16368 / CIP 108037 / JCM 13566 / Re117). It holds 26 reactions and 46 genes.
The model assigns no subsystems; reactions are grouped by the KEGG pathway of their KEGG reaction, so a group may be only a fragment of its pathway. Arrows are two-way because the pipeline did not curate directions.

1. oxalosuccinate carboxy-lyase (2-oxoglutarate-forming) (MNXR5404_i), EC 1.1.1.41, 1.1.1.42, 4.1.1.-
   H(+) + oxalatosuccinate(3-) <=> CO(2) + 2-oxoglutarate  (intracellular)
   Genes: AARI_RS03730 or MetaCyc_GI6T_702_MONOMER

2. R00621 (MNXR59171_i), EC 1.2.4.2
   2 H(+) + 2-oxoglutarate + Thiamine diphosphate <=> CO(2) + 3-Carboxy-1-hydroxypropyl-ThPP  (intracellular)
   Genes: AARI_RS06780 or AARI_RS04710 or lpdA or sucB

3. R03316 (MNXR59473_i), EC 1.2.4.2
   [Dihydrolipoyllysine-residue succinyltransferase] S-succinyldihydrolipoyllysine + Thiamine diphosphate <=> 3-Carboxy-1-hydroxypropyl-ThPP + Enzyme N6-(lipoyl)lysine  (intracellular)
   Genes: AARI_RS06780 or AARI_RS04710 or lpdA or sucB

4. R03270 (MNXR59470_i), EC 1.2.4.1
   H(+) + [Dihydrolipoyllysine-residue acetyltransferase] S-acetyldihydrolipoyllysine + Thiamine diphosphate <=> 2-Hydroxyethyl-ThPP + Enzyme N6-(lipoyl)lysine  (intracellular)
   Genes: pdhA or AARI_RS05520 or AARI_RS05855 or AARI_RS05860 or aceE or AARI_RS13120 or pdhA or AARI_RS15315 or pdhA or AARI_RS04710 or AARI_RS05525 or lpdA or AARI_RS13115 or AARI_RS15310

5. pyruvate:thiamin diphosphate acetaldehydetransferase (decarboxylating) (MNXR59103_i), EC 1.2.4.1, 2.2.1.6, 4.1.1.1
   H(+) + H(+) + pyruvate + Thiamine diphosphate <=> CO(2) + 2-Hydroxyethyl-ThPP  (intracellular)
   Genes: pdhA or AARI_RS05520 or AARI_RS05855 or AARI_RS05860 or aceE or AARI_RS13120 or pdhA or AARI_RS15315 or pdhA or AARI_RS01495 or AARI_RS03430 or AARI_RS07550 or ilvN or AARI_RS04710 or AARI_RS05525 or lpdA or AARI_RS13115 or AARI_RS15310 or MetaCyc_GI6T_1940_MONOMER or MetaCyc_GI6T_1060_MONOMER or MetaCyc_GI6T_1061_MONOMER or MetaCyc_GI6T_1671_MONOMER

6. GTP:oxaloacetate carboxy-lyase (adding GTP;phosphoenolpyruvate-forming) (MNXR55831_i), EC 4.1.1.32
   H(+) + oxaloacetate + GTP <=> CO(2) + GDP(2-) + phosphoenolpyruvate  (intracellular)
   Genes: AARI_RS02930 or MetaCyc_GI6T_537_MONOMER

7. ITP:oxaloacetate carboxy-lyase (adding ITP; phosphoenolpyruvate-forming) (MNXR57656_i), EC 4.1.1.32, 4.1.1.49
   H(+) + CO(2) + phosphoenolpyruvate + IDP <=> ITP(3-) + oxaloacetate  (intracellular)
   Genes: AARI_RS02930

8. Succinate:CoA ligase (IDP-forming) (MNXR59181_i), EC 6.2.1.4
   H(+) + phosphate + IDP + succinyl-CoA(5-) <=> CoA + succinate(2-) + ITP(3-)  (intracellular)
   Genes: sucC or sucD

9. Succinate:CoA ligase (ADP-forming) (MNXR4958_i), EC 6.2.1.4, 6.2.1.5
   ADP + phosphate + succinyl-CoA(5-) <=> CoA + succinate(2-) + ATP  (intracellular)
   Genes: sucC or sucD

10. Succinate:CoA ligase (GDP-forming) (MNXR55927_i), EC 6.2.1.4
   H(+) + CoA + succinate(2-) + GTP <=> GDP(2-) + phosphate + succinyl-CoA(5-)  (intracellular)
   Genes: sucC or sucD

11. succinyl-CoA:enzyme N6-(dihydrolipoyl)lysine S-succinyltransferase (MNXR15076_i), EC 2.3.1.61
   dihydrolipoylprotein + succinyl-CoA(5-) <=> CoA + [Dihydrolipoyllysine-residue succinyltransferase] S-succinyldihydrolipoyllysine  (intracellular)
   Genes: sucB or AARI_RS04710 or AARI_RS06780 or lpdA

12. 2-oxoglutarate:ferredoxin oxidoreductase (decarboxylating) (MNXR3972_i), EC 1.2.7.3
   2 H(+) + CO(2) + 2 reduced ferredoxin + succinyl-CoA(5-) <=> CoA + 2 oxidized ferredoxin + 2-oxoglutarate  (intracellular)
   Genes: AARI_RS04710 or AARI_RS06780 or lpdA or sucB

13. Isocitrate:NAD+ oxidoreductase (decarboxylating) (MNXR31728_i), EC 1.1.1.286, 1.1.1.41
   NAD(+) + isocitrate(3-) <=> NADH(2-) + CO(2) + 2-oxoglutarate  (intracellular)
   Genes: AARI_RS03730

14. pyruvate:ferredoxin 2-oxidoreductase (CoA-acetylating) (MNXR56605_i), EC 1.2.7.-, 1.2.7.1
   H(+) + CO(2) + reduced ferredoxin + acetyl-CoA(4-) <=> CoA + oxidized ferredoxin + pyruvate  (intracellular)
   Genes: AARI_RS04710 or pdhA or AARI_RS05520 or AARI_RS05525 or AARI_RS05855 or AARI_RS05860 or aceE or lpdA or AARI_RS13115 or AARI_RS13120 or pdhA or AARI_RS15310 or AARI_RS15315 or pdhA

15. Pyruvate:carbon-dioxide ligase (ADP-forming) (MNXR4112_i), EC 6.4.1.1
   pyruvate + ATP + bicarbonate <=> H(+) + oxaloacetate + ADP + phosphate  (intracellular)
   Genes: AARI_RS06600 or MetaCyc_GI6T_1289_MONOMER

16. acetyl-CoA:oxaloacetate C-acetyltransferase (thioester-hydrolysing) (MNXR1298_i), EC 2.3.3.1, 2.3.3.3, 4.1.3.7
   H2O + acetyl-CoA(4-) + oxaloacetate <=> H(+) + CoA + citrate  (intracellular)
   Genes: AARI_RS06450 or AARI_RS11795 or AARI_RS15065 or AARI_RS17405 or MetaCyc_GI6T_2356_MONOMER

17. citrate hydro-lyase (cis-aconitate-forming) (MNXR443_i), EC 4.2.1.3, 4.2.1.4
   H2O + cis-aconitate(3-) <=> citrate  (intracellular)
   Genes: acnA or MetaCyc_GI6T_2173_MONOMER

18. acetyl-CoA:oxaloacetate C-acetyltransferase [(pro-S)-carboxymethyl-forming, ADP-phosphorylating] (MNXR389_i), EC 2.3.3.8, 4.1.3.6
   CoA + citrate + ATP <=> acetyl-CoA(4-) + oxaloacetate + ADP + phosphate  (intracellular)
   Genes: AARI_RS06450 or AARI_RS11795 or AARI_RS15065 or AARI_RS17405

19. acetyl-CoA:enzyme N6-(dihydrolipoyl)lysine S-acetyltransferase (MNXR15075_i), EC 2.3.1.12
   dihydrolipoylprotein + acetyl-CoA(4-) <=> CoA + [Dihydrolipoyllysine-residue acetyltransferase] S-acetyldihydrolipoyllysine  (intracellular)
   Genes: AARI_RS05525 or AARI_RS13115 or AARI_RS15310 or AARI_RS04710 or pdhA or AARI_RS05520 or AARI_RS05855 or AARI_RS05860 or aceE or lpdA or AARI_RS13120 or pdhA or AARI_RS15315 or pdhA

20. ATP:oxaloacetate carboxy-lyase (transphosphorylating;phosphoenolpyruvate-forming) (MNXR4383_i), EC 4.1.1.49
   CO(2) + ADP + phosphoenolpyruvate <=> ATP + oxaloacetate  (intracellular)
   Genes: AARI_RS02930

21. (S)-malate:NAD+ oxidoreductase (MNXR3464_i), EC 1.1.1.299, 1.1.1.37, 1.1.1.38
   H(+) + NADH(2-) + oxaloacetate <=> NAD(+) + (S)-malate  (intracellular)

22. (S)-malate hydro-lyase (fumarate-forming) (MNXR2338_i), EC 4.2.1.2
   H2O + fumarate(2-) <=> (S)-malate  (intracellular)
   Genes: AARI_RS04340 or AARI_RS13770 or MetaCyc_GI6T_824_MONOMER or MetaCyc_GI6T_2763_MONOMER

23. enzyme N6-(dihydrolipoyl)lysine:NAD+ oxidoreductase (MNXR60456_i), EC 1.8.1.4
   H(+) + NADH(2-) + Enzyme N6-(lipoyl)lysine <=> dihydrolipoylprotein + NAD(+)  (intracellular)
   Genes: AARI_RS04710 or lpdA or AARI_RS06780 or sucB or pdhA or AARI_RS05520 or AARI_RS05525 or AARI_RS05855 or AARI_RS05860 or aceE or AARI_RS13115 or AARI_RS13120 or pdhA or AARI_RS15310 or AARI_RS15315 or pdhA

24. Succinate:ubiquinone oxidoreductase (MNXR35686_i), EC 1.3.5.1
   succinate(2-) + Ubiquinone <=> Ubiquinol + fumarate(2-)  (intracellular)
   Genes: AARI_RS04135 or sdhA or AARI_RS04145 or sdhC or AARI_RS09800

25. Isocitrate:NADP+ oxidoreductase (MNXR35657_i), EC 1.1.1.42
   H(+) + oxalatosuccinate(3-) + NADPH <=> NADP(+) + isocitrate(3-)  (intracellular)
   Genes: AARI_RS03730

26. isocitrate hydro-lyase (cis-aconitate-forming) (MNXR30609_i), EC 4.2.1.3
   H2O + cis-aconitate(3-) <=> isocitrate(3-)  (intracellular)
   Genes: acnA

Genes: pdhA, AARI_RS05520, AARI_RS05855, AARI_RS05860, aceE, AARI_RS13120, AARI_RS15315, AARI_RS01495, AARI_RS03430, AARI_RS07550, ilvN, AARI_RS04710, AARI_RS05525, lpdA, AARI_RS13115, AARI_RS15310, MetaCyc_GI6T_1940_MONOMER, MetaCyc_GI6T_1060_MONOMER, MetaCyc_GI6T_1061_MONOMER, MetaCyc_GI6T_1671_MONOMER, AARI_RS06780, sucB, AARI_RS02930, MetaCyc_GI6T_537_MONOMER, sucC, sucD, AARI_RS03730, MetaCyc_GI6T_702_MONOMER, AARI_RS04340, AARI_RS13770, MetaCyc_GI6T_824_MONOMER, MetaCyc_GI6T_2763_MONOMER, acnA, MetaCyc_GI6T_2173_MONOMER, AARI_RS06450, AARI_RS11795, AARI_RS15065, AARI_RS17405, MetaCyc_GI6T_2356_MONOMER, AARI_RS06600, MetaCyc_GI6T_1289_MONOMER, AARI_RS04135, sdhA, AARI_RS04145, sdhC, AARI_RS09800